One subsystem of Roseibacterium-elongatum (paromita98/RECONSTRUCTION-OF-GENOME-SCALE-METABOLIC-MODEL), a genome-scale metabolic model of Roseicyclus elongatus: 4 reactions and 7 genes.

1. 3-oxoadipate:NAD+ oxidoreductase, EC 1.3.1.32
   H+ + NADH + Maleylacetate => NAD + 3-Oxoadipate  (cytosol)
   Genes: NZ_CP004372_1_1262262_1260847 or NZ_CP004372_1_1632638_1631514 or NZ_CP004372_1_2198498_2197077 or NZ_CP004372_1_3537424_3536006 or NZ_CP004372_1_561563_560139 or NZ_CP004372_1_776110_774680

2. 3-oxoadipate:NADP+ oxidoreductase, EC 1.3.1.32
   H+ + NADPH + Maleylacetate => NADP + 3-Oxoadipate  (cytosol)
   Genes: NZ_CP004372_1_1262262_1260847 or NZ_CP004372_1_1632638_1631514 or NZ_CP004372_1_2198498_2197077 or NZ_CP004372_1_3537424_3536006 or NZ_CP004372_1_561563_560139 or NZ_CP004372_1_776110_774680

3. 1,2,4-trihydroxybenzene:NAD oxidoreductase, EC 1.6.5.7
   2 H+ + NADH + Hydroxybenzoquinone => NAD + Hydroxyquinol  (cytosol)
   Genes: NZ_CP004372_1_1265619_1266212

4. maleylacetate reductase, EC 1.3.1.32
   H+ + NADH + 5-Methylmaleylacetate => NAD + 2-Methyl-3-oxoadipate  (cytosol)
   Genes: NZ_CP004372_1_1262262_1260847 or NZ_CP004372_1_1632638_1631514 or NZ_CP004372_1_2198498_2197077 or NZ_CP004372_1_3537424_3536006 or NZ_CP004372_1_561563_560139 or NZ_CP004372_1_776110_774680

Subsystem: 4-nitrophenol degradation II